bin1.mdl (vicru93/Community-scale-metabolic-modelling-in-AD): Glyoxylate and dicarboxylate metabolism
Organism: an organism or community that the file does not name
6 reactions and 7 genes.
The model file names no subsystems; reactions are grouped by the subsystem or pathway that their identifiers have in BiGG, VMH, KEGG or MetaCyc, so a group may be only a fragment of its pathway.

1. (3R)-3-Hydroxybutanoyl-CoA hydro-lyase (rxn02168_c0), EC 4.2.1.55
   (R)-3-Hydroxybutanoyl-CoA <-> H2O + Crotonyl-CoA  (cytosol)
   Genes: Desemzia_incerta.CDS.568_mRNA and Desemzia_incerta.CDS.568
   KEGG R03027; MetaNetX MNXR107898

2. (R)-Glycerate:NAD+ oxidoreductase (rxn01280_c0), EC 1.1.1.60
   NAD + Glycerate <-> NADH + H+ + Tartronate semialdehyde  (cytosol)
   Genes: Desemzia_incerta.CDS.147_mRNA and Desemzia_incerta.CDS.147
   Rhea 18848; KEGG R01745; MetaNetX MNXR141901, MNXR100682

3. (R)-Glycerate:NADP+ oxidoreductase (rxn01281_c0), EC 1.1.1.60
   NADP + Glycerate <-> NADPH + H+ + Tartronate semialdehyde  (cytosol)
   Genes: Desemzia_incerta.CDS.147_mRNA and Desemzia_incerta.CDS.147
   Rhea 18844; KEGG R01747; MetaNetX MNXR141902, MNXR107151

4. hydroxypyruvate aldose-ketose-isomerase (rxn01015_c0), EC 5.3.1.22
   Tartronate semialdehyde -> Hydroxypyruvate  (cytosol)
   Rhea 11955; KEGG R01394; MetaNetX MNXR100692

5. 4-hydroxy-2-oxoglutarate glyoxylate-lyase (pyruvate-forming) (rxn00328_c0), EC 4.1.3.16, 4.1.3.42
   4-Hydroxy-2-oxoglutarate <-> Pyruvate + Glyoxalate  (cytosol)
   Genes: Desemzia_incerta.CDS.1413
   Rhea 18172; KEGG R00470; MetaNetX MNXR97219

6. aldehyde dehydrogenase (glyoxylate, NAD) (rxn05734_c0)
   H2O + NAD + Glyoxalate <-> NADH + 2 H+ + Oxalate  (cytosol)
   Genes: Desemzia_incerta.CDS.812_mRNA and Desemzia_incerta.CDS.812
   MetaNetX MNXR100304